One subsystem of AGORA2 Vibrio parahaemolyticus AQ3810, a genome-scale metabolic model of Vibrio parahaemolyticus AQ3810, version 2.01: 19 reactions and 19 genes.

- Glyceraldehyde 3-phosphate + H+ + Pyruvate → CO2 + 1-deoxy-D-xylulose 5-phosphate in the cytosol. 1-deoxy-D-xylulose 5-phosphate synthase (EC 4.1.3.37), encoded by D030_RS22320.
- 1-deoxy-D-xylulose 5-phosphate + H+ + NADPH ⇌ 2-C-methyl-D-erythritol 4-phosphate + NADP+ in the cytosol. 1-deoxy-D-xylulose reductoisomerase, reversible (EC 1.1.1.267), no gene assigned.
- 2-C-methyl-D-erythritol 4-phosphate + CTP + H+ → 4-(cytidine 5-diphospho)-2-C-methyl-D-erythritol + Diphosphate in the cytosol. 2-C-methyl-D-erythritol 4-phosphate cytidylyltransferase (EC 2.7.7.60), encoded by WP_005455574.1 or WP_005454982.1 or D030_RS09650 or D030_RS06620.
- 4-(cytidine 5-diphospho)-2-C-methyl-D-erythritol + ATP → 2-phospho-4-(cytidine 5-diphospho)-2-C-methyl-D-erythritol + ADP + H+ in the cytosol. 4-(cytidine 5-diphospho)-2-C-methyl-D-erythritol kinase (EC 2.7.1.148), encoded by D030_RS11155.
- 2-phospho-4-(cytidine 5-diphospho)-2-C-methyl-D-erythritol → 2-C-methyl-D-erythritol 2,4-cyclodiphosphate + CMP in the cytosol. 2-C-methyl-D-erythritol 2,4-cyclodiphosphate synthase (EC 4.6.1.12), encoded by (WP_005455572.1 or D030_RS09645) or WP_031843338.1.
- 2-C-methyl-D-erythritol 2,4-cyclodiphosphate + NADH → 1-hydroxy-2-methyl-2-(E)-butenyl 4-diphosphate + H2O + NAD+ in the cytosol. 2C-methyl-D-erythritol 2,4 cyclodiphosphate dehydratase (EC 1.17.7.1), encoded by D030_RS24205.
- 1-hydroxy-2-methyl-2-(E)-butenyl 4-diphosphate + H+ + NADH → Dimethylallyl diphosphate + H2O + NAD+ in the cytosol. 1-hydroxy-2-methyl-2-(E)-butenyl 4-diphosphate reductase (dmpp) (EC 1.17.1.2), encoded by WP_005460282.1 or D030_RS15600.
- Aspulvinone E + 2 Dimethylallyl diphosphate ⇌ Aspulvinone H + 2 Diphosphate in the cytosol. Dimethylallyl-diphosphate:aspulvinone-E dimethylallyltransferase, encoded by D030_RS11025.
- 1-hydroxy-2-methyl-2-(E)-butenyl 4-diphosphate + H+ + NADPH ⇌ Dimethylallyl diphosphate + H2O + NADP+ in the cytosol. 4-hydroxy-3-methylbut-2-enyl diphosphate reductase (NADP), reversible (EC 1.17.1.2), encoded by WP_005460282.1 or D030_RS15600.
- Dimethylallyl diphosphate + Leachianone G ⇌ Diphosphate + Sophoraflavanone G in the cytosol. dimethylallyl-diphosphate:leachianone-G 2-dimethylallyltransferase, encoded by D030_RS08870.
- Dimethylallyl diphosphate + Naringenin ⇌ Flavaprenin + Diphosphate in the cytosol. dimethylallyl-diphosphate:naringenin 8-dimethylallyltransferase, encoded by WP_005457195.1 or D030_RS16945.
- 1-hydroxy-2-methyl-2-(E)-butenyl 4-diphosphate + H+ + NADH → H2O + Isopentenyl diphosphate + NAD+ in the cytosol. 1-hydroxy-2-methyl-2-(E)-butenyl 4-diphosphate reductase (ipdp) (EC 1.17.1.2), encoded by D030_RS15600 or WP_005460282.1.
- 2-trans,6-trans,10-trans-geranylgeranyl diphosphate(3-) + Isopentenyl diphosphate → all-trans-Pentaprenyl diphosphate + Diphosphate in the cytosol. geranylgeranyltranstransferase (EC 2.5.1.81), encoded by WP_005479642.1 or D030_RS16540.
- Isopentenyl diphosphate + all-trans-Pentaprenyl diphosphate → all-trans-Hexaprenyl diphosphate + Diphosphate in the cytosol. trans-pentaprenyltranstransferase (EC 2.5.1.90), encoded by D030_RS16540 or WP_005479642.1.
- all-trans-Hexaprenyl diphosphate + Isopentenyl diphosphate → all-trans-Heptaprenyl diphosphate + Diphosphate in the cytosol. trans-hexaprenyltranstransferase (EC 2.5.1.30), encoded by WP_005479642.1 or D030_RS16540.
- all-trans-Heptaprenyl diphosphate + Isopentenyl diphosphate → all-trans-Octaprenyl diphosphate + Diphosphate in the cytosol. all-trans-Heptaprenyltransferase (EC 2.5.1.90), encoded by D030_RS16540 or WP_005479642.1.
- 1-hydroxy-2-methyl-2-(E)-butenyl 4-diphosphate + H+ + NADPH → H2O + Isopentenyl diphosphate + NADP+ in the cytosol. isopentenyl-diphosphateNAD(P)+ oxidoreductase (EC 1.17.1.2), encoded by D030_RS15600 or WP_005460282.1.
- H2O + O2 + Prenyl-L-cysteine → L-cysteine + Hydrogen peroxide + Prenal in the cytosol. S-prenyl-L-cysteine:oxygen oxidoreductase, encoded by WP_005454656.1.
- 4-hydroxybenzoate + all-trans-Nonaprenyl diphosphate; solanesyl diphosphate ⇌ Nonaprenyl-4-hydroxybenzoate + Diphosphate in the cytosol. solanesyl-diphosphate:4-hydroxybenzoate nonaprenyltransferase, encoded by D030_RS11025.

Genes: D030_RS11155, D030_RS11025, WP_005460282.1, D030_RS15600, D030_RS22320, WP_005479642.1, D030_RS16540, D030_RS08870, D030_RS24205, WP_005455572.1, D030_RS09645, WP_031843338.1, WP_005455574.1, WP_005454982.1, D030_RS09650, D030_RS06620, WP_005457195.1, D030_RS16945, WP_005454656.1

Subsystem: Terpenoid backbone biosynthesis